Pathway: Bacterial secretion system - Vibrio sp. sp1
KEGG pathway vip03070
Organism: Vibrio sp. sp1 (Prokaryotes > Bacteria > other Gammaproteobacteria > Vibrio)
The steps and any description are KEGG's general ones. This genome's genes are matched to them by orthology.
Class: Environmental Information Processing > Membrane transport

[Genes]
- H9L11_00290: TolC family protein [K12340]
- H9L11_01225: TolC family protein [K12340]
- tolC (H9L11_08950): (GenBank) outer membrane channel protein TolC [K12340]
- H9L11_19655: TolC family protein [K12340]
- sctF (H9L11_00175): (GenBank) type III secretion system needle filament subunit SctF [K03221]
- H9L11_00070: type III secretion protein [K04056]
- H9L11_00075: type III secretion system needle length determinant [K04057]
- vscX (H9L11_00045): (GenBank) type III secretion system protein VscX [K04059]
- sctC (H9L11_00190): (GenBank) type III secretion system outer membrane ring subunit SctC [K03219]
- sctW (H9L11_00060): (GenBank) type III secretion system gatekeeper subunit SctW [K04058]
- sctJ (H9L11_00155): (GenBank) type III secretion inner membrane ring lipoprotein SctJ [K03222]
- vscR (H9L11_00085): (GenBank) SctR family type III secretion system export apparatus subunit VscR [K03226]
- vscS (H9L11_00090): (GenBank) SctS family type III secretion system export apparatus subunit VscS [K03227]
- sctT (H9L11_00095): (GenBank) type III secretion system export apparatus subunit SctT [K03228]
- vscU (H9L11_00100): (GenBank) SctU family type III secretion system export apparatus subunit VscU [K03229]
- vcrD (H9L11_00035): (GenBank) SctV family type III secretion system export apparatus subunit VcrD [K03230]
- vscN (H9L11_00065): (GenBank) SctN family type III secretion system ATPase VscN [K03224; EC 7.4.2.8]
- H9L11_00080: YscQ/HrcQ family type III secretion apparatus protein [K03225]
- H9L11_00145: HrpE/YscL family type III secretion apparatus protein [K03223]
- gspD (H9L11_07475): (GenBank) type II secretion system secretin GspD [K02453]
- gspC (H9L11_07470): (GenBank) type II secretion system protein GspC [K02452]
- gspF (H9L11_07485): (GenBank) type II secretion system inner membrane protein GspF [K02455]
- gspG (H9L11_07490): (GenBank) type II secretion system major pseudopilin GspG [K02456]
- H9L11_07495: GspH/FimT family protein [K02457]
- gspI (H9L11_07500): (GenBank) type II secretion system minor pseudopilin GspI [K02458]
- gspJ (H9L11_07505): (GenBank) type II secretion system minor pseudopilin GspJ [K02459]
- gspK (H9L11_07510): (GenBank) type II secretion system minor pseudopilin GspK [K02460]
- gspL (H9L11_07515): (GenBank) type II secretion system protein GspL [K02461]
- H9L11_07520: type II secretion system protein M [K02462]
- gspE (H9L11_07480): (GenBank) type II secretion system ATPase GspE [K02454; EC 7.4.2.8]
- secD (H9L11_09775): (GenBank) protein translocase subunit SecD [K03072]
- secD (H9L11_22965): (GenBank) protein translocase subunit SecD [K03072]
- secF (H9L11_09780): (GenBank) protein translocase subunit SecF [K03074]
- secF (H9L11_22960): (GenBank) protein translocase subunit SecF [K03074]
- secE (H9L11_05840): (GenBank) preprotein translocase subunit SecE [K03073]
- secG (H9L11_03375): (GenBank) preprotein translocase subunit SecG [K03075]
- secY (H9L11_08365): (GenBank) preprotein translocase subunit SecY [K03076]
- yajC (H9L11_09770): (GenBank) preprotein translocase subunit YajC [K03210]
- yidC (H9L11_06855): (GenBank) membrane protein insertase YidC [K03217]
- secA (H9L11_09150): (GenBank) preprotein translocase subunit SecA [K03070; EC 7.4.2.8]
- ftsY (H9L11_06150): (GenBank) signal recognition particle-docking protein FtsY [K03110]
- secB (H9L11_05430): (GenBank) protein-export chaperone SecB [K03071]
- ffh (H9L11_03725): (GenBank) signal recognition particle protein [K03106; EC 3.6.5.4]
- tatA (H9L11_07320): (GenBank) Sec-independent protein translocase subunit TatA [K03116]
- tatB (H9L11_07325): (GenBank) Sec-independent protein translocase subunit TatB [K03117]
- tatC (H9L11_07330): (GenBank) twin-arginine translocase subunit TatC [K03118]
- tssI (H9L11_20605): (GenBank) type VI secretion system tip protein VgrG [K11904]
- tssI (H9L11_22600): (GenBank) type VI secretion system tip protein VgrG [K11904]
- H9L11_20600: type VI secretion system tube protein Hcp [K11903]
- H9L11_22605: Hcp family type VI secretion system effector [K11903]
- tssJ (H9L11_20525): (GenBank) type VI secretion system lipoprotein TssJ [K11906]
- tssJ (H9L11_22515): (GenBank) type VI secretion system lipoprotein TssJ [K11906]
- tssM (H9L11_20540): (GenBank) type VI secretion system membrane subunit TssM [K11891]
- tssM (H9L11_22535): (GenBank) type VI secretion system membrane subunit TssM [K11891]
- tssL (H9L11_20535): (GenBank) type VI secretion system protein TssL [K11892]
- H9L11_22505: DotU family type IV/VI secretion system protein [K11892]
- tssH (H9L11_20595): (GenBank) type VI secretion system ATPase TssH [K11907]
- tssH (H9L11_22610): (GenBank) type VI secretion system ATPase TssH [K11907]
- tagH (H9L11_20520): (GenBank) type VI secretion system-associated FHA domain protein TagH [K11913]
- H9L11_20550: serine/threonine-protein phosphatase [K11915; EC 3.1.3.16]
